A KEGG organism pathway
Organism: Pseudomonas sp. Stari2 (Prokaryotes > Bacteria > other Gammaproteobacteria > Pseudomonas)
Projected from a reference pathway through KEGG orthologs, so not all of it need apply to this organism.
Only part of this genome's gene assignments is listed here.

[Reaction sequence 1 (genes listed for only part of it)]
Step 1: UDP-glucose => UDP-glucuronate. UDP-glucose + H2O + 2 NAD+ <=> UDP-glucuronate + 2 NADH + 2 H+ (R00286, EC 1.1.1.22). Catalysed by UDPglucose 6-dehydrogenase: NH234_11905, NH234_14765.
Step 2: UDP-glucuronate => UDP-L-Ara4O. Reaction R07658.
Step 3: UDP-L-Ara4O => UDP-L-Ara4N. UDP-L-Ara4O + L-Glutamate <=> UDP-L-Ara4N + 2-Oxoglutarate (R07659, EC 2.6.1.87). Catalysed by UDP-4-amino-4-deoxy-L-arabinose-oxoglutarate aminotransferase: arnB (NH234_14800).
Step 4: UDP-L-Ara4N => UDP-L-Ara4FN. Reaction R07660.
Step 5: UDP-L-Ara4FN => Undecaprenyl phosphate alpha-L-Ara4FN. UDP-L-Ara4FN + di-trans,poly-cis-Undecaprenyl phosphate <=> Undecaprenyl phosphate alpha-L-Ara4FN + UDP (R07661, EC 2.4.2.53). Catalysed by undecaprenyl-phosphate 4-deoxy-4-formamido-L-arabinose transferase: arnC (NH234_14795).
Step 6: Undecaprenyl phosphate alpha-L-Ara4FN => Undecaprenyl phosphate alpha-L-Ara4N. Undecaprenyl phosphate alpha-L-Ara4FN + H2O <=> Undecaprenyl phosphate alpha-L-Ara4N + Formate (R07662, EC 3.5.1.-). Catalysed by undecaprenyl phosphate-alpha-L-ara4FN deformylase: arnD (NH234_14785).

[Reaction sequence 2 (genes listed for only part of it)]
Step 1: D-Glucose 1-phosphate => dTDP-glucose. dTTP + D-Glucose 1-phosphate <=> Diphosphate + dTDP-glucose (R02328, EC 2.7.7.24). Catalysed by glucose-1-phosphate thymidylyltransferase: rfbA (NH234_04445), rfbA (NH234_21575).
Step 2: dTDP-glucose => dTDP-4-oxo-6-deoxy-D-glucose. dTDP-glucose <=> dTDP-4-oxo-6-deoxy-D-glucose + H2O (R06513, EC 4.2.1.46). Catalysed by dTDP-glucose 4,6-dehydratase: rfbB (NH234_04440), rfbB (NH234_21585).
Step 3: dTDP-4-oxo-6-deoxy-D-glucose <=> dTDP-4-dehydro-beta-L-rhamnose (R06514, EC 5.1.3.13). Catalysed by dTDP-4-dehydrorhamnose 3,5-epimerase: rfbC (NH234_02360), rfbC (NH234_08900).
Step 4: dTDP-4-dehydro-beta-L-rhamnose => dTDP-L-rhamnose. Reaction R02777.

[Reaction sequence 3]
Step 1: GDP-mannose => GDP-4-dehydro-6-deoxy-D-mannose. GDP-mannose <=> GDP-4-dehydro-6-deoxy-D-mannose + H2O (R00888, EC 4.2.1.47). Catalysed by GDPmannose 4,6-dehydratase: gmd (NH234_21510).
Step 2: GDP-4-dehydro-6-deoxy-D-mannose => GDP-6-deoxy-D-talose. GDP-6-deoxy-D-talose + NAD+ <=> GDP-4-dehydro-6-deoxy-D-mannose + NADH + H+ (R03396, EC 1.1.1.135). Catalysed by GDP-6-deoxy-D-talose 4-dehydrogenase: NH234_21505. Alternatively: GDP-6-deoxy-D-talose + NADP+ <=> GDP-4-dehydro-6-deoxy-D-mannose + NADPH + H+ (R03398, EC 1.1.1.135). Catalysed by GDP-6-deoxy-D-talose 4-dehydrogenase: NH234_21505.

[Reaction sequence 4 (genes listed for only part of it)]
Step 1: D-Ribulose 5-phosphate <=> D-Arabinose 5-phosphate. Reaction R01530.
Step 2: D-Arabinose 5-phosphate => 3-Deoxy-D-manno-octulosonate 8-phosphate. 3-Deoxy-D-manno-octulosonate 8-phosphate + Orthophosphate <=> Phosphoenolpyruvate + D-Arabinose 5-phosphate + H2O (R03254, EC 2.5.1.55). Catalysed by 2-dehydro-3-deoxyphosphooctonate aldolase (KDO 8-P synthase): kdsA (NH234_06615).
Step 3: 3-Deoxy-D-manno-octulosonate 8-phosphate => 3-Deoxy-D-manno-octulosonate. Reaction R03350.
Step 4: 3-Deoxy-D-manno-octulosonate => CMP-3-deoxy-D-manno-octulosonate. CTP + 3-Deoxy-D-manno-octulosonate <=> Diphosphate + CMP-3-deoxy-D-manno-octulosonate (R03351, EC 2.7.7.38). Catalysed by 3-deoxy-manno-octulosonate cytidylyltransferase (CMP-KDO synthetase): kdsB (NH234_22085).

[Reaction sequence 5 (genes listed for only part of it)]
Step 1: Sedoheptulose 7-phosphate => D-glycero-beta-D-manno-Heptose 7-phosphate. Reaction R05645.
Step 2: D-glycero-beta-D-manno-Heptose 7-phosphate => D-glycero-beta-D-manno-Heptose 1,7-bisphosphate. ATP + D-glycero-beta-D-manno-Heptose 7-phosphate <=> ADP + D-glycero-beta-D-manno-Heptose 1,7-bisphosphate (R05646, EC 2.7.1.167). Catalysed by D-beta-D-heptose 7-phosphate kinase / D-beta-D-heptose 1-phosphate adenosyltransferase: hldE (NH234_03335).
Step 3: D-glycero-beta-D-manno-Heptose 1,7-bisphosphate => D-glycero-beta-D-manno-Heptose 1-phosphate. D-glycero-beta-D-manno-Heptose 1,7-bisphosphate + H2O <=> D-glycero-beta-D-manno-Heptose 1-phosphate + Orthophosphate (R05647, EC 3.1.3.82). Catalysed by D-glycero-D-manno-heptose 1,7-bisphosphate phosphatase: gmhB (NH234_01005).
Step 4: D-glycero-beta-D-manno-Heptose 1-phosphate => ADP-D-glycero-beta-D-manno-heptose. ATP + D-glycero-beta-D-manno-Heptose 1-phosphate <=> Diphosphate + ADP-D-glycero-beta-D-manno-heptose (R05644, EC 2.7.7.70). Catalysed by D-beta-D-heptose 7-phosphate kinase / D-beta-D-heptose 1-phosphate adenosyltransferase: hldE.
Step 5: ADP-D-glycero-beta-D-manno-heptose => ADP-L-glycero-beta-D-manno-heptose. Reaction R05176.

[Reaction sequence 6 (genes listed for only part of it)]
Step 1: D-Glucose 1-phosphate <=> CDP-glucose. CTP + D-Glucose 1-phosphate <=> Diphosphate + CDP-glucose (R00956, EC 2.7.7.33). Catalysed by glucose-1-phosphate cytidylyltransferase: rfbF (NH234_08890).
Step 2: CDP-glucose => CDP-4-dehydro-6-deoxy-D-glucose. CDP-glucose <=> CDP-4-dehydro-6-deoxy-D-glucose + H2O (R02426, EC 4.2.1.45). Catalysed by CDP-glucose 4,6-dehydratase: rfbG (NH234_08895).
Step 3: CDP-4-dehydro-6-deoxy-D-glucose => CDP-4-dehydro-3,6-dideoxy-D-glucose. Reaction R03391 or R03392.
Step 4: CDP-4-dehydro-3,6-dideoxy-D-glucose => CDP-abequose. Reaction R08711.

[Further reactions]
UDP-N-acetyl-alpha-D-glucosamine => UDP-2-acetamido-2,6-dideoxy-beta-L-arabino-hexos-4-ulose. UDP-N-acetyl-alpha-D-glucosamine <=> UDP-2-acetamido-2,6-dideoxy-beta-L-arabino-hexos-4-ulose + H2O (R09697, EC 4.2.1.115). Catalysed by UDP-N-acetylglucosamine 4,6-dehydratase: pseB (NH234_08930).
D-glycero-alpha-D-manno-Heptose 1,7-bisphosphate => D-glycero-alpha-D-manno-Heptose 1-phosphate. D-glycero-alpha-D-manno-Heptose 1,7-bisphosphate + H2O <=> D-glycero-alpha-D-manno-Heptose 1-phosphate + Orthophosphate (R09771, EC 3.1.3.83). Catalysed by D-glycero-D-manno-heptose 1,7-bisphosphate phosphatase: gmhB.
UDP-N-acetyl-alpha-D-glucosamine <=> UDP-N-acetyl-D-mannosamine (R00420, EC 5.1.3.14). Catalysed by UDP-N-acetylglucosamine 2-epimerase (non-hydrolysing): wecB (NH234_14120).
D-Mannose 1-phosphate <=> GDP-mannose. GTP + D-Mannose 1-phosphate <=> Diphosphate + GDP-mannose (R00885, EC 2.7.7.13). Catalysed by mannose-1-phosphate guanylyltransferase / mannose-6-phosphate isomerase: NH234_05775, NH234_21570.
D-Glucose 1-phosphate <=> UDP-glucose. UTP + D-Glucose 1-phosphate <=> Diphosphate + UDP-glucose (R00289, EC 2.7.7.9). Catalysed by UTP--glucose-1-phosphate uridylyltransferase: galU (NH234_14395), galU (NH234_20300).
N-Acetyl-alpha-D-glucosamine 1-phosphate => UDP-N-acetyl-alpha-D-glucosamine. UTP + N-Acetyl-alpha-D-glucosamine 1-phosphate <=> Diphosphate + UDP-N-acetyl-alpha-D-glucosamine (R00416, EC 2.7.7.23). Catalysed by bifunctional UDP-N-acetylglucosamine pyrophosphorylase / glucosamine-1-phosphate N-acetyltransferase: glmU (NH234_00875).

This pathway is O-Antigen nucleotide sugar biosynthesis - Pseudomonas sp. Stari2.
KEGG pathway psdt00541
Class: Metabolism > Glycan biosynthesis and metabolism

[Modules complete in this genome]
CMP-KDO biosynthesis, ribulose-5P => CMP-KDO (M00063)
Und-P-alpha-L-Ara4N biosynthesis, UDP-Glc => UDP-L-Ara4FN => Und-P-alpha-L-Ara4N (M00761)
dTDP-L-Rha biosynthesis, Glc-1P => dTDP-L-Rha (M00793)
GDP-6-deoxy-Tal biosynthesis, GDP-Man => GDP-6-deoxy-Tal (M01019)
